A KEGG organism pathway
Organism: Streptococcus ferus (Prokaryotes > Bacteria > Bacilli > Streptococcus)
Derived from the reference map by orthology, which does not show that the pathway is active here.

Reaction sequence 1:
Step 1: Ascorbate <=> L-Ascorbate 6-phosphate. Protein N(pi)-phospho-L-histidine + Ascorbate <=> Protein histidine + L-Ascorbate 6-phosphate (R07671, EC 2.7.1.194). Catalysed by ascorbate PTS system EIIA or EIIAB component: ulaC_2 (NCTC12278_01780); ascorbate PTS system EIIB component: NCTC12278_01613, ulaB (NCTC12278_01781); ascorbate PTS system EIIC component: ulaA (NCTC12278_01612), sgaT (NCTC12278_01782).
Step 2: L-Ascorbate 6-phosphate <=> 3-Dehydro-L-gulonate 6-phosphate. L-Ascorbate 6-phosphate + H2O <=> 3-Dehydro-L-gulonate 6-phosphate (R07677, EC 3.1.1.-). Catalysed by L-ascorbate 6-phosphate lactonase: ulaG (NCTC12278_01775).
Step 3: 3-Dehydro-L-gulonate 6-phosphate <=> L-Xylulose 5-phosphate. 3-Dehydro-L-gulonate 6-phosphate + H+ <=> L-Xylulose 5-phosphate + CO2 (R07125, EC 4.1.1.85). Catalysed by 3-dehydro-L-gulonate-6-phosphate decarboxylase: ulaD (NCTC12278_01779).
Step 4: L-Xylulose 5-phosphate <=> L-Ribulose 5-phosphate. L-Ribulose 5-phosphate <=> L-Xylulose 5-phosphate (R03244, EC 5.1.3.22). Catalysed by L-ribulose-5-phosphate 3-epimerase: ulaE (NCTC12278_01778).
Step 5: L-Ribulose 5-phosphate <=> D-Xylulose 5-phosphate (R05850, EC 5.1.3.4). Catalysed by L-ribulose-5-phosphate 4-epimerase: ulaF (NCTC12278_01777).

Reaction sequence 2:
Step 1: Acetyl-CoA <=> Acetyl phosphate. Acetyl-CoA + Orthophosphate <=> CoA + Acetyl phosphate (R00230, EC 2.3.1.8). Catalysed by phosphate acetyltransferase: eutD (NCTC12278_00975).
Step 2: Acetyl phosphate <=> Acetate. ATP + Acetate <=> ADP + Acetyl phosphate (R00315, EC 2.7.2.1). Catalysed by acetate kinase: ackA (NCTC12278_00312).

Reaction sequence 3 (genes listed for only part of it):
Step 1: CO2 + D-Ribulose 1,5-bisphosphate <=> 3-Phospho-D-glycerate. Reaction R00024. No gene is listed for this step.
Step 2: 3-Phospho-D-glycerate <=> 3-Phospho-D-glyceroyl phosphate. ATP + 3-Phospho-D-glycerate <=> ADP + 3-Phospho-D-glyceroyl phosphate (R01512, EC 2.7.2.3). Catalysed by phosphoglycerate kinase: pgk (NCTC12278_01680).
Step 3: 3-Phospho-D-glyceroyl phosphate <=> D-Glyceraldehyde 3-phosphate. D-Glyceraldehyde 3-phosphate + Orthophosphate + NAD+ <=> 3-Phospho-D-glyceroyl phosphate + NADH + H+ (R01061, EC 1.2.1.12). Catalysed by glyceraldehyde 3-phosphate dehydrogenase (phosphorylating): gapA (NCTC12278_01681).
Step 4: D-Glyceraldehyde 3-phosphate <=> Glycerone phosphate (R01015, EC 5.3.1.1). Catalysed by triosephosphate isomerase (TIM): tpiA (NCTC12278_01324).
Step 5: D-Glyceraldehyde 3-phosphate + Glycerone phosphate <=> D-Fructose 1,6-bisphosphate. D-Fructose 1,6-bisphosphate <=> Glycerone phosphate + D-Glyceraldehyde 3-phosphate (R01068, EC 4.1.2.13). Catalysed by fructose-bisphosphate aldolase, class II: fbaA (NCTC12278_00252).
Step 6: D-Fructose 1,6-bisphosphate <=> D-Fructose 6-phosphate. Reaction R00762. No gene is listed for this step.
Step 7: D-Fructose 6-phosphate + D-Glyceraldehyde 3-phosphate <=> D-Erythrose 4-phosphate + D-Xylulose 5-phosphate (R01067, EC 2.2.1.1). Catalysed by transketolase: dxs (NCTC12278_01610), tktA (NCTC12278_01611), tkt (NCTC12278_01774).
Step 8: D-Erythrose 4-phosphate + Glycerone phosphate <=> Sedoheptulose 1,7-bisphosphate. Sedoheptulose 1,7-bisphosphate <=> Glycerone phosphate + D-Erythrose 4-phosphate (R01829, EC 4.1.2.13). Catalysed by fructose-bisphosphate aldolase, class II: fbaA.
Step 9: From the product of step 7: D-Erythrose 4-phosphate + D-Fructose 6-phosphate <=> Sedoheptulose 7-phosphate + D-Glyceraldehyde 3-phosphate. Reaction R08575. No gene is listed for this step.
Step 10: From the product of step 8: Sedoheptulose 1,7-bisphosphate <=> Sedoheptulose 7-phosphate. Reaction R01845. No gene is listed for this step.
Step 11: Sedoheptulose 7-phosphate + D-Glyceraldehyde 3-phosphate <=> D-Ribose 5-phosphate + D-Xylulose 5-phosphate (R01641, EC 2.2.1.1). Catalysed by transketolase: dxs, tktA, tkt.
Step 12: D-Ribose 5-phosphate <=> D-Ribulose 5-phosphate (R01056, EC 5.3.1.6). Catalysed by ribose 5-phosphate isomerase A: rpiA (NCTC12278_00803).
Step 13: From the product of step 11: D-Xylulose 5-phosphate <=> D-Ribulose 5-phosphate. D-Ribulose 5-phosphate <=> D-Xylulose 5-phosphate (R01529, EC 5.1.3.1). Catalysed by ribulose-phosphate 3-epimerase: rpe (NCTC12278_01689).
Step 14: D-Ribulose 5-phosphate <=> D-Ribulose 1,5-bisphosphate. Reaction R01523. No gene is listed for this step.

Reaction sequence 4 (genes listed for only part of it):
Step 1: beta-D-Glucose 6-phosphate <=> D-Glucono-1,5-lactone 6-phosphate. Reaction R02736 or R10907. No gene is listed for this step.
Step 2: D-Glucono-1,5-lactone 6-phosphate <=> 6-Phospho-D-gluconate. Reaction R02035. No gene is listed for this step.
Step 3: 6-Phospho-D-gluconate <=> D-Ribulose 5-phosphate. Reaction R01528 or R10221. No gene is listed for this step.
Step 4: D-Ribulose 5-phosphate <=> D-Xylulose 5-phosphate. Reaction R01529 (rpe), as in step 13 of reaction sequence 3.
Step 5: From the product of step 3: D-Ribulose 5-phosphate <=> D-Ribose 5-phosphate. Reaction R01056 (rpiA), as in step 12 of reaction sequence 3.
Step 6: D-Ribose 5-phosphate + D-Xylulose 5-phosphate <=> Sedoheptulose 7-phosphate + D-Glyceraldehyde 3-phosphate. Reaction R01641 (dxs, tktA, tkt), as in step 11 of reaction sequence 3.
Step 7: Sedoheptulose 7-phosphate + D-Glyceraldehyde 3-phosphate <=> D-Erythrose 4-phosphate + D-Fructose 6-phosphate. Reaction R08575. No gene is listed for this step.
Step 8: D-Erythrose 4-phosphate + D-Xylulose 5-phosphate <=> D-Fructose 6-phosphate + D-Glyceraldehyde 3-phosphate. Reaction R01067 (dxs, tktA, tkt), as in step 7 of reaction sequence 3.
Step 9: D-Fructose 6-phosphate <=> alpha-D-Glucose 6-phosphate. alpha-D-Glucose 6-phosphate <=> D-Fructose 6-phosphate (R13199, EC 5.3.1.9). Catalysed by glucose-6-phosphate isomerase: pgi (NCTC12278_01749).
Step 10: alpha-D-Glucose 6-phosphate <=> beta-D-Glucose 6-phosphate (R02739, EC 5.3.1.9). Catalysed by glucose-6-phosphate isomerase: pgi.

Reaction sequence 5 (genes listed for only part of it):
Step 1: Phosphoenolpyruvate <=> Oxaloacetate. Orthophosphate + Oxaloacetate <=> H2O + Phosphoenolpyruvate + CO2 (R00345, EC 4.1.1.31). Catalysed by phosphoenolpyruvate carboxylase: ppc (NCTC12278_01332).
Step 2: Oxaloacetate <=> L-Aspartate. Reaction R00355. No gene is listed for this step.
Step 3: L-Aspartate <=> Oxaloacetate. Reaction R00355. No gene is listed for this step.
Step 4: Oxaloacetate <=> Phosphoenolpyruvate. ATP + Oxaloacetate <=> ADP + Phosphoenolpyruvate + CO2 (R00341, EC 4.1.1.49). Catalysed by phosphoenolpyruvate carboxykinase (ATP): NCTC12278_00597.

Further reactions:
  Acetyl-CoA <=> Malonyl-CoA. ATP + Acetyl-CoA + HCO3- <=> ADP + Orthophosphate + Malonyl-CoA (R00742, EC 6.4.1.2). Catalysed by acetyl-CoA carboxylase, biotin carboxylase subunit: accC (NCTC12278_01538); acetyl-CoA carboxylase carboxyl transferase subunit alpha: accA (NCTC12278_01536); acetyl-CoA carboxylase carboxyl transferase subunit beta: accD (NCTC12278_01537); acetyl-CoA carboxylase biotin carboxyl carrier protein: accB (NCTC12278_01540).
  Catechol <=> 2-Hydroxymuconate semialdehyde. Catechol + Oxygen <=> 2-Hydroxymuconate semialdehyde (R00816, EC 1.13.11.2). Catalysed by catechol 2,3-dioxygenase: catE (NCTC12278_00747).
  2-Hydroxymuconate <=> gamma-Oxalocrotonate (R03966, EC 5.3.2.6). Catalysed by 4-oxalocrotonate tautomerase: xylH (NCTC12278_00962).
  Acetaldehyde <=> Acetyl-CoA. Acetaldehyde + CoA + NAD+ <=> Acetyl-CoA + NADH + H+ (R00228, EC 1.2.1.10). Catalysed by acetaldehyde dehydrogenase / alcohol dehydrogenase: adhE (NCTC12278_00106).
  4-Methylcatechol <=> 2-Hydroxy-5-methyl-cis,cis-muconic semialdehyde. 4-Methylcatechol + Oxygen <=> 2-Hydroxy-5-methyl-cis,cis-muconic semialdehyde (R05295, EC 1.13.11.2). Catalysed by catechol 2,3-dioxygenase: catE.
  2-Hydroxy-5-methyl-cis,cis-muconate <=> 2-Oxo-5-methyl-cis-muconate (R05389, EC 5.3.2.6). Catalysed by 4-oxalocrotonate tautomerase: xylH.
  2-Oxoglutarate <=> Isocitrate. Isocitrate + NADP+ <=> 2-Oxoglutarate + CO2 + NADPH + H+ (R00267, EC 1.1.1.42). Catalysed by isocitrate dehydrogenase: icd (NCTC12278_00593).
  Isocitrate <=> cis-Aconitate. Isocitrate <=> cis-Aconitate + H2O (R01900, EC 4.2.1.3). Catalysed by aconitate hydratase: acnA (NCTC12278_00591).
  cis-Aconitate <=> Citrate. Citrate <=> cis-Aconitate + H2O (R01325, EC 4.2.1.3). Catalysed by aconitate hydratase: acnA.
  Oxaloacetate + Acetyl-CoA <=> Citrate. Citrate + CoA <=> Acetyl-CoA + H2O + Oxaloacetate (R00351, EC 2.3.3.1, 2.3.3.5). Catalysed by citrate synthase: citZ (NCTC12278_00592).
  Isocitrate <=> Oxalosuccinate. Isocitrate + NADP+ <=> Oxalosuccinate + NADPH + H+ (R01899, EC 1.1.1.42). Catalysed by isocitrate dehydrogenase: icd.
  Oxalosuccinate <=> 2-Oxoglutarate. Oxalosuccinate <=> 2-Oxoglutarate + CO2 (R00268, EC 1.1.1.42). Catalysed by isocitrate dehydrogenase: icd.
  2-Oxoglutarate <=> L-Glutamate. L-Glutamate + NADP+ + H2O <=> 2-Oxoglutarate + Ammonia + NADPH + H+ (R00248, EC 1.4.1.13, 1.4.1.4). Catalysed by glutamate dehydrogenase (NADP+): gdhA (NCTC12278_01067); glutamate synthase (NADPH) large chain: gltB (NCTC12278_01676); glutamate synthase (NADPH) small chain: gltD (NCTC12278_01675).
  5-Oxopentanoate <=> Glutarate. 5-Oxopentanoate + NAD+ + H2O <=> Glutarate + NADH + H+ (R02401, EC 1.2.1.20). Catalysed by succinate-semialdehyde dehydrogenase / glutarate-semialdehyde dehydrogenase: gabD1 (NCTC12278_00067).
  Glycine <=> L-Serine. 5,10-Methylenetetrahydrofolate + Glycine + H2O <=> Tetrahydrofolate + L-Serine (R00945, EC 2.1.2.1). Catalysed by glycine hydroxymethyltransferase: glyA (NCTC12278_00957).
  D-Glycerate <=> 2-Phospho-D-glycerate. D-Glycerate + ATP <=> 2-Phospho-D-glycerate + ADP (R08572, EC 2.7.1.165). Catalysed by glycerate 2-kinase: glxK (NCTC12278_01233).
  2-Phospho-D-glycerate <=> Phosphoenolpyruvate. 2-Phospho-D-glycerate <=> Phosphoenolpyruvate + H2O (R00658, EC 4.2.1.11). Catalysed by enolase 1/2/3: eno (NCTC12278_01230).
  Formate + Tetrahydrofolate <=> 10-Formyltetrahydrofolate. Tetrahydrofolate + Formate + ATP <=> ADP + Orthophosphate + 10-Formyltetrahydrofolate (R00943, EC 6.3.4.3). Catalysed by formate--tetrahydrofolate ligase: fhs (NCTC12278_00949).
  10-Formyltetrahydrofolate <=> 5,10-Methenyltetrahydrofolate. 5,10-Methenyltetrahydrofolate + H2O <=> 10-Formyltetrahydrofolate + H+ (R01655, EC 3.5.4.9). Catalysed by methylenetetrahydrofolate dehydrogenase (NADP+) / methenyltetrahydrofolate cyclohydrolase: folD (NCTC12278_00527).
  5,10-Methenyltetrahydrofolate <=> 5,10-Methylenetetrahydrofolate. 5,10-Methylenetetrahydrofolate + NADP+ <=> 5,10-Methenyltetrahydrofolate + NADPH (R01220, EC 1.5.1.5). Catalysed by methylenetetrahydrofolate dehydrogenase (NADP+) / methenyltetrahydrofolate cyclohydrolase: folD.
  5,10-Methylenetetrahydrofolate <=> 5-Methyltetrahydrofolate. 5-Methyltetrahydrofolate + NAD+ <=> 5,10-Methylenetetrahydrofolate + NADH + H+ (R07168, EC 1.5.1.54). Catalysed by methionine synthase / methylenetetrahydrofolate reductase (NADH): yitJ (NCTC12278_01082).
  L-Aspartate <=> 4-Phospho-L-aspartate. ATP + L-Aspartate <=> ADP + 4-Phospho-L-aspartate (R00480, EC 2.7.2.4). Catalysed by aspartate kinase: thrA (NCTC12278_01550).
  4-Phospho-L-aspartate <=> L-Aspartate 4-semialdehyde. L-Aspartate 4-semialdehyde + Orthophosphate + NADP+ <=> 4-Phospho-L-aspartate + NADPH + H+ (R02291, EC 1.2.1.11). Catalysed by aspartate-semialdehyde dehydrogenase: asd (NCTC12278_00944).
  D-Fructose 6-phosphate <=> D-Fructose 1,6-bisphosphate. ATP + D-Fructose 6-phosphate <=> ADP + D-Fructose 1,6-bisphosphate (R00756, EC 2.7.1.11). Catalysed by 6-phosphofructokinase 1: pfkA (NCTC12278_00844).
  (Z)-But-2-ene-1,2,3-tricarboxylate <=> (2S,3R)-3-Hydroxybutane-1,2,3-tricarboxylate. (2S,3R)-3-Hydroxybutane-1,2,3-tricarboxylate <=> (Z)-But-2-ene-1,2,3-tricarboxylate + H2O (R04425, EC 4.2.1.99). Catalysed by aconitate hydratase A / 2-methylisocitrate dehydratase: acnA.
  Pyruvate <=> Phosphoenolpyruvate. ATP + Pyruvate <=> ADP + Phosphoenolpyruvate (R00200, EC 2.7.1.40). Catalysed by pyruvate kinase: pyk (NCTC12278_00845).
  Pyruvate <=> Acetyl-CoA. Pyruvate + CoA + NAD+ <=> Acetyl-CoA + CO2 + NADH + H+ (R00209, EC 1.2.1.104). Catalysed by pyruvate dehydrogenase E1 component subunit alpha: acoA (NCTC12278_00179); pyruvate dehydrogenase E1 component subunit beta: bfmBAB (NCTC12278_00180); dihydrolipoyl dehydrogenase: NCTC12278_00182; pyruvate dehydrogenase E2 component (dihydrolipoyllysine-residue acetyltransferase): pdhC (NCTC12278_00181).
  Pyruvate <=> Acetyl-CoA. Acetyl-CoA + Formate <=> CoA + Pyruvate (R00212, EC 2.3.1.54). Catalysed by formate C-acetyltransferase: pfl (NCTC12278_01649).
  Succinate semialdehyde <=> Succinate. Succinate semialdehyde + NAD+ + H2O <=> Succinate + NADH + H+ (R00713, EC 1.2.1.16). Catalysed by succinate-semialdehyde dehydrogenase / glutarate-semialdehyde dehydrogenase: gabD1.
  Succinate semialdehyde <=> Succinate. Succinate semialdehyde + NADP+ + H2O <=> Succinate + NADPH + H+ (R00714, EC 1.2.1.16, 1.2.1.79). Catalysed by succinate-semialdehyde dehydrogenase / glutarate-semialdehyde dehydrogenase: gabD1.
  L-Glutamate <=> L-Glutamine. 2 L-Glutamate + NADP+ <=> L-Glutamine + 2-Oxoglutarate + NADPH + H+ (R00114, EC 1.4.1.13). Catalysed by glutamate synthase (NADPH) large chain: gltB; glutamate synthase (NADPH) small chain: gltD.
  2-Oxoglutarate <=> Succinyl-CoA. 2-Oxoglutarate + CoA + NAD+ <=> Succinyl-CoA + CO2 + NADH + H+ (R08549, EC 1.2.1.105). Catalysed by dihydrolipoyl dehydrogenase: NCTC12278_00182.
  3-Phospho-D-glycerate <=> 3-Phosphonooxypyruvate. 3-Phospho-D-glycerate + NAD+ <=> 3-Phosphonooxypyruvate + NADH + H+ (R01513, EC 1.1.1.95). Catalysed by D-3-phosphoglycerate dehydrogenase / 2-oxoglutarate reductase: serA (NCTC12278_01455).
  D-Glyceraldehyde 3-phosphate <=> 3-Phospho-D-glycerate. D-Glyceraldehyde 3-phosphate + NADP+ + H2O <=> 3-Phospho-D-glycerate + NADPH + H+ (R01058, EC 1.2.1.9). Catalysed by glyceraldehyde-3-phosphate dehydrogenase (NADP+): gapN (NCTC12278_00596).
  D-Ribose 5-phosphate <=> 5-Phospho-alpha-D-ribose 1-diphosphate. ATP + D-Ribose 5-phosphate <=> AMP + 5-Phospho-alpha-D-ribose 1-diphosphate (R01049, EC 2.7.6.1). Catalysed by ribose-phosphate pyrophosphokinase: prs (NCTC12278_00039), prs2 (NCTC12278_00981).
  L-Serine <=> O-Acetyl-L-serine. L-Serine + Acetyl-CoA <=> O-Acetyl-L-serine + CoA (R00586, EC 2.3.1.30). Catalysed by serine O-acetyltransferase: cysE (NCTC12278_00192).
  Hydrogen sulfide + O-Acetyl-L-serine <=> Acetate + L-Cysteine. O-Acetyl-L-serine + Hydrogen sulfide <=> L-Cysteine + Acetate (R00897, EC 2.5.1.47). Catalysed by cysteine synthase: cysK (NCTC12278_00449).
  L-Serine <=> 5,10-Methylenetetrahydromethanopterin. L-Serine + 5,6,7,8-Tetrahydromethanopterin <=> 5,10-Methylenetetrahydromethanopterin + Glycine + H2O (R09099, EC 2.1.2.1). Catalysed by glycine hydroxymethyltransferase: glyA.
  2-Phospho-D-glycerate <=> 3-Phospho-D-glycerate (R01518, EC 5.4.2.11). Catalysed by 2,3-bisphosphoglycerate-dependent phosphoglycerate mutase: gpmA_2 (NCTC12278_00552), NCTC12278_01896.
  alpha-D-Glucose 6-phosphate <=> beta-D-Fructose 6-phosphate (R02740, EC 5.3.1.9). Catalysed by glucose-6-phosphate isomerase: pgi.
  2,3-Dihydroxytoluene <=> 2-Hydroxy-6-keto-2,4-heptadienoate. 2,3-Dihydroxytoluene + Oxygen <=> 2-Hydroxy-6-keto-2,4-heptadienoate (R04089, EC 1.13.11.2). Catalysed by catechol 2,3-dioxygenase: catE.
  L-Aspartate 4-semialdehyde <=> (2S,4S)-4-Hydroxy-2,3,4,5-tetrahydrodipicolinate. L-Aspartate 4-semialdehyde + Pyruvate <=> (2S,4S)-4-Hydroxy-2,3,4,5-tetrahydrodipicolinate + H2O (R10147, EC 4.3.3.7). Catalysed by 4-hydroxy-tetrahydrodipicolinate synthase: dapA (NCTC12278_00943).
  Ammonia <=> L-Glutamine. ATP + L-Glutamate + Ammonia <=> ADP + Orthophosphate + L-Glutamine (R00253, EC 6.3.1.2). Catalysed by glutamine synthetase: glnA (NCTC12278_01677).
  Acrylic acid <=> Acrylamide. Acrylic acid + Ammonia <=> Acrylamide + H2O (R05551, EC 3.5.1.4). Catalysed by amidase: nylA (NCTC12278_00818).
  3'-Phosphoadenylyl sulfate <=> Adenylyl sulfate. 3'-Phosphoadenylyl sulfate + H2O <=> Adenylyl sulfate + Orthophosphate (R00508, EC 3.1.3.7). Catalysed by bifunctional oligoribonuclease and PAP phosphatase NrnA: nrnA_1 (NCTC12278_01265).
  O-Succinyl-L-homoserine + Hydrogen sulfide <=> L-Homocysteine + Succinate (R01288, EC 2.5.1.48). Catalysed by cystathionine gamma-synthase: metB (NCTC12278_01479).
  D-Glucose 1-phosphate <=> UDP-glucose. UTP + D-Glucose 1-phosphate <=> Diphosphate + UDP-glucose (R00289, EC 2.7.7.9). Catalysed by UTP--glucose-1-phosphate uridylyltransferase: galU (NCTC12278_01737).
  O-Phospho-L-serine <=> L-Serine. O-Phospho-L-serine + H2O <=> L-Serine + Orthophosphate (R00582, EC 3.1.3.3). Catalysed by phosphoserine phosphatase: serB (NCTC12278_01241).
  Ethanol <=> Acetaldehyde. Ethanol + NAD+ <=> Acetaldehyde + NADH + H+ (R00754, EC 1.1.1.1). Catalysed by acetaldehyde dehydrogenase / alcohol dehydrogenase: adhE.
  D-Fructose 1-phosphate <=> Glycerone phosphate. D-Fructose 1-phosphate <=> Glycerone phosphate + D-Glyceraldehyde (R02568, EC 4.1.2.13). Catalysed by fructose-bisphosphate aldolase, class II: fbaA.
  alpha-D-Glucose <=> beta-D-Glucose (R01602, EC 5.1.3.3). Catalysed by aldose 1-epimerase: galM (NCTC12278_01812).
  beta-D-Glucose <=> beta-D-Glucose 6-phosphate. ATP + beta-D-Glucose <=> ADP + beta-D-Glucose 6-phosphate (R01600, EC 2.7.1.2). Catalysed by glucokinase: glcK (NCTC12278_00502).
  alpha-D-Glucose <=> alpha-D-Glucose 6-phosphate. ATP + alpha-D-Glucose <=> ADP + alpha-D-Glucose 6-phosphate (R01786, EC 2.7.1.2). Catalysed by glucokinase: glcK.
  D-Glucose 1-phosphate <=> alpha-D-Glucose 6-phosphate (R00959, EC 5.4.2.2). Catalysed by phosphoglucomutase: pgcA (NCTC12278_00954).
  Butanal <=> Butanoyl-CoA. Butanal + CoA + NAD+ <=> Butanoyl-CoA + NADH + H+ (R01172, EC 1.2.1.10). Catalysed by acetaldehyde dehydrogenase / alcohol dehydrogenase: adhE.
  Benzoyl phosphate <=> Benzoate. Benzoyl phosphate + H2O <=> Benzoate + Orthophosphate (R01421, EC 3.6.1.7). Catalysed by acylphosphatase: acyP (NCTC12278_01528).
  L-Homoserine <=> O-Phospho-L-homoserine. ATP + L-Homoserine <=> ADP + O-Phospho-L-homoserine (R01771, EC 2.7.1.39). Catalysed by homoserine kinase: thrB (NCTC12278_01006).
  O-Phospho-L-homoserine <=> L-Threonine. O-Phospho-L-homoserine + H2O <=> L-Threonine + Orthophosphate (R01466, EC 4.2.3.1). Catalysed by threonine synthase: thrC (NCTC12278_00108).
  L-Homoserine <=> L-Aspartate 4-semialdehyde. L-Homoserine + NAD+ <=> L-Aspartate 4-semialdehyde + NADH + H+ (R01773, EC 1.1.1.3). Catalysed by homoserine dehydrogenase: hom (NCTC12278_01007).
  L-Homoserine <=> L-Aspartate 4-semialdehyde. L-Homoserine + NADP+ <=> L-Aspartate 4-semialdehyde + NADPH + H+ (R01775, EC 1.1.1.3). Catalysed by homoserine dehydrogenase: hom.
  L-Homoserine <=> O-Succinyl-L-homoserine. Succinyl-CoA + L-Homoserine <=> CoA + O-Succinyl-L-homoserine (R01777, EC 2.3.1.46). Catalysed by homoserine O-succinyltransferase/O-acetyltransferase: metA (NCTC12278_00710).
  (S)-Lactate <=> Pyruvate. (S)-Lactate + NAD+ <=> Pyruvate + NADH + H+ (R00703, EC 1.1.1.27). Catalysed by L-lactate dehydrogenase: ldh (NCTC12278_00899).
  (S)-Lactate <=> (S)-Malate. (S)-Malate <=> (S)-Lactate + CO2 (R11074, EC 4.1.1.101). Catalysed by malolactic enzyme: mleS (NCTC12278_00569).
  N-Succinyl-LL-2,6-diaminoheptanedioate <=> LL-2,6-Diaminoheptanedioate. N-Succinyl-LL-2,6-diaminoheptanedioate + H2O <=> Succinate + LL-2,6-Diaminoheptanedioate (R02734, EC 3.5.1.18). Catalysed by succinyl-diaminopimelate desuccinylase: dapE_1 (NCTC12278_00353), dapE_2 (NCTC12278_01699).
  meso-2,6-Diaminoheptanedioate <=> L-Lysine. meso-2,6-Diaminoheptanedioate <=> L-Lysine + CO2 (R00451, EC 4.1.1.20). Catalysed by diaminopimelate decarboxylase: lysA (NCTC12278_01524).
  D-Fructose <=> D-Fructose 1-phosphate. Protein N(pi)-phospho-L-histidine + D-Fructose <=> Protein histidine + D-Fructose 1-phosphate (R03232, EC 2.7.1.202). Catalysed by fructose PTS system EIIBC or EIIC component: fruA_2 (NCTC12278_01084).
  2-Carboxy-2,5-dihydro-5-oxofuran-2-acetate <=> 2-Oxo-2,3-dihydrofuran-5-acetate. 2-Carboxy-2,5-dihydro-5-oxofuran-2-acetate <=> 2-Oxo-2,3-dihydrofuran-5-acetate + CO2 (R03470, EC 4.1.1.44). Catalysed by 4-carboxymuconolactone decarboxylase: NCTC12278_00776.
  O-Phospho-L-serine <=> 3-Phosphonooxypyruvate. O-Phospho-L-serine + 2-Oxoglutarate <=> 3-Phosphonooxypyruvate + L-Glutamate (R04173, EC 2.6.1.52). Catalysed by phosphoserine aminotransferase: serC (NCTC12278_01458).
  2,3,4,5-Tetrahydrodipicolinate <=> (2S,4S)-4-Hydroxy-2,3,4,5-tetrahydrodipicolinate. 2,3,4,5-Tetrahydrodipicolinate + NAD+ + H2O <=> (2S,4S)-4-Hydroxy-2,3,4,5-tetrahydrodipicolinate + NADH + H+ (R04198, EC 1.17.1.8). Catalysed by 4-hydroxy-tetrahydrodipicolinate reductase: dapB (NCTC12278_01077).
  2,3,4,5-Tetrahydrodipicolinate <=> (2S,4S)-4-Hydroxy-2,3,4,5-tetrahydrodipicolinate. 2,3,4,5-Tetrahydrodipicolinate + NADP+ + H2O <=> (2S,4S)-4-Hydroxy-2,3,4,5-tetrahydrodipicolinate + NADPH + H+ (R04199, EC 1.17.1.8). Catalysed by 4-hydroxy-tetrahydrodipicolinate reductase: dapB.
  2,3,4,5-Tetrahydrodipicolinate <=> N-Succinyl-2-L-amino-6-oxoheptanedioate. Succinyl-CoA + 2,3,4,5-Tetrahydrodipicolinate + H2O <=> CoA + N-Succinyl-2-L-amino-6-oxoheptanedioate (R04365, EC 2.3.1.117). Catalysed by 2,3,4,5-tetrahydropyridine-2,6-dicarboxylate N-succinyltransferase: dapD (NCTC12278_01742).
  N-Succinyl-LL-2,6-diaminoheptanedioate <=> N-Succinyl-2-L-amino-6-oxoheptanedioate. N-Succinyl-LL-2,6-diaminoheptanedioate + 2-Oxoglutarate <=> N-Succinyl-2-L-amino-6-oxoheptanedioate + L-Glutamate (R04475, EC 2.6.1.17). Catalysed by acetylornithine/N-succinyldiaminopimelate aminotransferase: argD_1 (NCTC12278_01297).
  3-Sulfocatechol <=> 2-Hydroxymuconate. 3-Sulfocatechol + Oxygen + H2O <=> 2-Hydroxymuconate + Sulfite (R07795, EC 1.13.11.2). Catalysed by catechol 2,3-dioxygenase: catE.
  trans-3-Chloro-2-propene-1-ol <=> trans-3-Chloroallyl aldehyde. trans-3-Chloro-2-propene-1-ol + NAD+ <=> trans-3-Chloroallyl aldehyde + NADH + H+ (R05233, EC 1.1.1.1). Catalysed by acetaldehyde dehydrogenase / alcohol dehydrogenase: adhE.
  cis-3-Chloro-2-propene-1-ol <=> cis-3-Chloroallyl aldehyde. cis-3-Chloro-2-propene-1-ol + NAD+ <=> cis-3-Chloroallyl aldehyde + NADH + H+ (R05234, EC 1.1.1.1). Catalysed by acetaldehyde dehydrogenase / alcohol dehydrogenase: adhE.
  3-Vinylcatechol <=> 2-Hydroxy-6-oxoocta-2,4,7-trienoate. 3-Vinylcatechol + Oxygen <=> 2-Hydroxy-6-oxoocta-2,4,7-trienoate (R05404, EC 1.13.11.2). Catalysed by catechol 2,3-dioxygenase: catE.
  4-Chlorocatechol <=> 5-Chloro-2-hydroxymuconic semialdehyde. 4-Chlorocatechol + Oxygen <=> 5-Chloro-2-hydroxymuconic semialdehyde (R05406, EC 1.13.11.2). Catalysed by catechol 2,3-dioxygenase: catE.
  1-Hydroxymethylnaphthalene <=> 1-Naphthaldehyde. 1-Hydroxymethylnaphthalene + NAD+ <=> 1-Naphthaldehyde + NADH + H+ (R06917, EC 1.1.1.1). Catalysed by acetaldehyde dehydrogenase / alcohol dehydrogenase: adhE.
  (2-Naphthyl)methanol <=> 2-Naphthaldehyde. (2-Naphthyl)methanol + NAD+ <=> 2-Naphthaldehyde + NADH + H+ (R06927, EC 1.1.1.1). Catalysed by acetaldehyde dehydrogenase / alcohol dehydrogenase: adhE.
  2-Phenylacetamide <=> Phenylacetic acid. 2-Phenylacetamide + H2O <=> Phenylacetic acid + Ammonia (R02540, EC 3.5.1.4). Catalysed by amidase: nylA.
  Benzamide <=> Benzoate. Benzamide + H2O <=> Benzoate + Ammonia (R05590, EC 3.5.1.4). Catalysed by amidase: nylA.

Other genes on the map:
  NCTC12278_00885: Uncharacterised protein [K15860]

Name of this pathway: Microbial metabolism in diverse environments - Streptococcus ferus
KEGG pathway sfer01120
Class: Pathway map

Modules complete in this genome:
  Ascorbate degradation, ascorbate => D-xylulose-5P (M00550)
  Phosphate acetyltransferase-acetate kinase pathway, acetyl-CoA => acetate (M00579)
